Pathway: Biosynthesis of cofactors - Paragemmobacter aquarius (part 1 of 2)
KEGG pathway geh01240
Organism: Paragemmobacter aquarius (Prokaryotes > Bacteria > Alphaproteobacteria > Paragemmobacter)
Genes are placed on KEGG's reference pathway by orthology. The organism may not use every step.
Class: Pathway map

## Cobalamin biosynthesis, aerobic, uroporphyrinogen III => precorrin 2 => cobyrinate a,c-diamide (module M00925, complete in this genome)
1) Uroporphyrinogen III => Precorrin 2. 2 S-Adenosyl-L-methionine + Uroporphyrinogen III <=> 2 S-Adenosyl-L-homocysteine + Precorrin 2 (R03194, EC 2.1.1.107). Catalysed by uroporphyrin-III C-methyltransferase: cobA (HYN69_05195), cobA (HYN69_09560), cobA (HYN69_20035).
2) Precorrin 2 => Precorrin 3A. S-Adenosyl-L-methionine + Precorrin 2 <=> S-Adenosyl-L-homocysteine + Precorrin 3A + H+ (R03948, EC 2.1.1.130). Catalysed by precorrin-2/cobalt-factor-2 C20-methyltransferase: HYN69_05160, HYN69_19260, HYN69_20070.
3) Precorrin 3A => Precorrin 3B. Precorrin 3A + Oxygen + NADH + H+ <=> Precorrin 3B + NAD+ + H2O (R05217, EC 1.14.13.83). Catalysed by precorrin-3B synthase: HYN69_05150, cobG (HYN69_19270), cobG (HYN69_20080).
4) Precorrin 3B => Precorrin 4. S-Adenosyl-L-methionine + Precorrin 3B <=> S-Adenosyl-L-homocysteine + Precorrin 4 (R05180, EC 2.1.1.131). Catalysed by precorrin-3B C17-methyltransferase / cobalt-factor III methyltransferase: cobJ (HYN69_05165), cobJ (HYN69_19255), cobJ (HYN69_20065).
5) Precorrin 4 => Precorrin 5. S-Adenosyl-L-methionine + Precorrin 4 <=> S-Adenosyl-L-homocysteine + Precorrin 5 (R05181, EC 2.1.1.133). Catalysed by precorrin-4/cobalt-precorrin-4 C11-methyltransferase: cobM (HYN69_05185), cobM (HYN69_20045).
6) Precorrin 5 => Precorrin 6X. Precorrin 6X + Acetate + S-Adenosyl-L-homocysteine <=> Precorrin 5 + S-Adenosyl-L-methionine + H2O (R05219, EC 2.1.1.152). Catalysed by precorrin-6A synthase: HYN69_05215, HYN69_20030.
7) Precorrin 6X => Precorrin 6Y. Precorrin 6Y + NADP+ <=> Precorrin 6X + NADPH + H+ (R05150, EC 1.3.1.54). Catalysed by precorrin-6A/cobalt-precorrin-6A reductase: HYN69_05170, HYN69_19250, HYN69_20060.
8) Precorrin 6Y => Precorrin 8X. 2 S-Adenosyl-L-methionine + Precorrin 6Y <=> 2 S-Adenosyl-L-homocysteine + Precorrin 8X + CO2 (R05149, EC 2.1.1.132). Catalysed by precorrin-6B C5,15-methyltransferase / cobalt-precorrin-6B C5,C15-methyltransferase: HYN69_05175, HYN69_20055.
9) Precorrin 8X <=> Hydrogenobyrinate (R05177, EC 5.4.99.61). Catalysed by precorrin-8X/cobalt-precorrin-8 methylmutase: HYN69_05155, HYN69_19265, HYN69_20075.
10) Hydrogenobyrinate => Hydrogenobyrinate a,c diamide. Hydrogenobyrinate + 2 L-Glutamine + 2 ATP + 2 H2O <=> Hydrogenobyrinate a,c diamide + 2 Orthophosphate + 2 L-Glutamate + 2 ADP (R05224, EC 6.3.5.9). Catalysed by cobyrinic acid a,c-diamide synthase: HYN69_05190, HYN69_20040.
11) Hydrogenobyrinate a,c diamide => Cob(II)yrinate a,c diamide. Hydrogenobyrinate a,c diamide + Cobalt ion + ATP + H2O <=> Cob(II)yrinate a,c diamide + Orthophosphate + ADP + H+ (R05227, EC 6.6.1.2). Catalysed by cobaltochelatase CobN: HYN69_05145, HYN69_19275, HYN69_20085; cobaltochelatase CobS: cobS (HYN69_07060); cobaltochelatase CobT: cobT (HYN69_07055).

## Cobalamin biosynthesis, cobyrinate a,c-diamide => cobalamin (module M00122, complete in this genome)
1) Cob(II)yrinate a,c diamide => Adenosyl cobyrinate a,c diamide. 2 ATP + 2 Cob(II)yrinate a,c diamide + [Reduced NADPH---hemoprotein reductase] <=> 2 Triphosphate + 2 Adenosyl cobyrinate a,c diamide + [Oxidized NADPH---hemoprotein reductase] (R12184, EC 2.5.1.17). Catalysed by cob(I)alamin adenosyltransferase: HYN69_01780; cob(I)alamin adenosyltransferase: cobO (HYN69_05130), cobO (HYN69_19290), cobO (HYN69_20100).
2) Adenosyl cobyrinate a,c diamide => Adenosyl cobyrinate hexaamide. Adenosyl cobyrinate a,c diamide + 4 L-Glutamine + 4 ATP + 4 H2O <=> Adenosyl cobyrinate hexaamide + 4 L-Glutamate + 4 Orthophosphate + 4 ADP (R05225, EC 6.3.5.10). Catalysed by adenosylcobyric acid synthase: HYN69_05120, HYN69_19295.
3) Adenosyl cobyrinate hexaamide => Adenosyl cobinamide. ATP + Adenosyl cobyrinate hexaamide + (R)-1-Aminopropan-2-ol <=> ADP + Orthophosphate + Adenosyl cobinamide (R07302, EC 6.3.1.10). Catalysed by cobalamin biosynthesis protein CobC: HYN69_14205; adenosylcobinamide-phosphate synthase: HYN69_14210.
4) Adenosyl cobinamide => Adenosyl cobinamide phosphate. Adenosyl cobinamide + ATP <=> Adenosyl cobinamide phosphate + ADP (R05221, EC 2.7.1.156). Catalysed by adenosylcobinamide kinase / adenosylcobinamide-phosphate guanylyltransferase: HYN69_15715. Alternatively: Adenosyl cobinamide + GTP <=> Adenosyl cobinamide phosphate + GDP (R06558, EC 2.7.1.156). Catalysed by adenosylcobinamide kinase / adenosylcobinamide-phosphate guanylyltransferase: HYN69_15715.
* Alternative to steps 3-4: Adenosyl cobyrinate hexaamide => Adenosyl cobinamide phosphate. Adenosyl cobyrinate hexaamide + D-1-Aminopropan-2-ol O-phosphate + ATP <=> Adenosyl cobinamide phosphate + ADP + Orthophosphate (R06529, EC 6.3.1.10). Catalysed by cobalamin biosynthesis protein CobC: HYN69_14205; adenosylcobinamide-phosphate synthase: HYN69_14210.
5) Adenosyl cobinamide phosphate => Adenosine-GDP-cobinamide. Adenosyl cobinamide phosphate + GTP <=> Adenosine-GDP-cobinamide + Diphosphate (R05222, EC 2.7.7.62). Catalysed by adenosylcobinamide kinase / adenosylcobinamide-phosphate guanylyltransferase: HYN69_15715.
6) New starting compound: Dimethylbenzimidazole => N1-(5-Phospho-alpha-D-ribosyl)-5,6-dimethylbenzimidazole. Nicotinate D-ribonucleotide + Dimethylbenzimidazole <=> Nicotinate + N1-(5-Phospho-alpha-D-ribosyl)-5,6-dimethylbenzimidazole + H+ (R04148, EC 2.4.2.21). Catalysed by nicotinate-nucleotide--dimethylbenzimidazole phosphoribosyltransferase: cobT (HYN69_12445).
7) N1-(5-Phospho-alpha-D-ribosyl)-5,6-dimethylbenzimidazole => alpha-Ribazole. N1-(5-Phospho-alpha-D-ribosyl)-5,6-dimethylbenzimidazole + H2O <=> alpha-Ribazole + Orthophosphate (R04594, EC 3.1.3.73). Catalysed by alpha-ribazole phosphatase: HYN69_15720.
8) Adenosine-GDP-cobinamide + alpha-Ribazole => Cobamide coenzyme. Cobamide coenzyme + GMP <=> Adenosine-GDP-cobinamide + alpha-Ribazole (R05223, EC 2.7.8.26). Catalysed by adenosylcobinamide-GDP ribazoletransferase: cobS (HYN69_12450).

## Pyrimidine ribonucleotide biosynthesis, UMP => UDP/UTP,CDP/CTP (module M00052, complete in this genome)
1) UMP <=> UDP. ATP + UMP <=> ADP + UDP (R00158, EC 2.7.4.22). Catalysed by uridylate kinase: HYN69_09465.
2) UDP <=> UTP. ATP + UDP <=> ADP + UTP (R00156, EC 2.7.4.6). Catalysed by nucleoside-diphosphate kinase: HYN69_08940.
3) UTP => CTP. ATP + UTP + Ammonia <=> ADP + Orthophosphate + CTP (R00571, EC 6.3.4.2). Catalysed by CTP synthase: HYN69_03855. Alternatively: ATP + UTP + L-Glutamine + H2O <=> ADP + Orthophosphate + CTP + L-Glutamate (R00573, EC 6.3.4.2). Catalysed by CTP synthase: HYN69_03855.
4) CTP <=> CDP. ATP + CDP <=> ADP + CTP (R00570, EC 2.7.4.6). Catalysed by nucleoside-diphosphate kinase: HYN69_08940.

## Coenzyme A biosynthesis, pantothenate => CoA (module M00120, complete in this genome)
1) Pantothenate => D-4'-Phosphopantothenate. ATP + Pantothenate <=> ADP + D-4'-Phosphopantothenate (R03018, EC 2.7.1.33). Catalysed by type III pantothenate kinase: HYN69_05890.
2) D-4'-Phosphopantothenate => (R)-4'-Phosphopantothenoyl-L-cysteine. CTP + D-4'-Phosphopantothenate + L-Cysteine <=> CMP + Diphosphate + (R)-4'-Phosphopantothenoyl-L-cysteine (R04231, EC 6.3.2.5). Catalysed by phosphopantothenoylcysteine decarboxylase / phosphopantothenate---cysteine ligase: coaBC (HYN69_15690).
3) (R)-4'-Phosphopantothenoyl-L-cysteine => Pantetheine 4'-phosphate. (R)-4'-Phosphopantothenoyl-L-cysteine <=> Pantetheine 4'-phosphate + CO2 (R03269, EC 4.1.1.36). Catalysed by phosphopantothenoylcysteine decarboxylase / phosphopantothenate---cysteine ligase: coaBC.
4) Pantetheine 4'-phosphate => Dephospho-CoA. ATP + Pantetheine 4'-phosphate <=> Diphosphate + Dephospho-CoA (R03035, EC 2.7.7.3). Catalysed by pantetheine-phosphate adenylyltransferase: HYN69_07815.
5) Dephospho-CoA => CoA. ATP + Dephospho-CoA <=> ADP + CoA (R00130, EC 2.7.1.24). Catalysed by dephospho-CoA kinase: coaE (HYN69_17435).

## Molybdenum cofactor biosynthesis, GTP => molybdenum cofactor (module M00880, complete in this genome)
1) GTP => (8S)-3',8-Cyclo-7,8-dihydroguanosine 5'-triphosphate. GTP + S-Adenosyl-L-methionine + Reduced acceptor <=> (8S)-3',8-Cyclo-7,8-dihydroguanosine 5'-triphosphate + 5'-Deoxyadenosine + L-Methionine + Acceptor (R09394, EC 4.1.99.22). Catalysed by GTP 3',8-cyclase: HYN69_05735.
2) (8S)-3',8-Cyclo-7,8-dihydroguanosine 5'-triphosphate => Precursor Z. (8S)-3',8-Cyclo-7,8-dihydroguanosine 5'-triphosphate + H2O <=> Precursor Z + Diphosphate (R11372, EC 4.6.1.17). Catalysed by cyclic pyranopterin monophosphate synthase: moaC (HYN69_07340).
3) Precursor Z => Molybdopterin. Precursor Z + 2 Thiocarboxy-[sulfur-carrier protein] <=> Molybdopterin + 2 Sulfur-carrier protein (R09395, EC 2.8.1.12). Catalysed by molybdopterin synthase catalytic subunit: HYN69_16255.
4) Molybdopterin => Adenylated molybdopterin. ATP + Molybdopterin <=> Diphosphate + Adenylated molybdopterin (R09726, EC 2.7.7.75). Catalysed by molybdopterin adenylyltransferase: moaB (HYN69_02640).
5) Adenylated molybdopterin => Molybdoenzyme molybdenum cofactor. Adenylated molybdopterin + Molybdate <=> Molybdoenzyme molybdenum cofactor + AMP + H2O (R09735, EC 2.10.1.1). Catalysed by molybdopterin molybdotransferase: HYN69_07335.

## Adenine ribonucleotide biosynthesis, IMP => ADP,ATP (module M00049, complete in this genome)
1) IMP => N6-(1,2-Dicarboxyethyl)-AMP. GTP + IMP + L-Aspartate <=> GDP + Orthophosphate + N6-(1,2-Dicarboxyethyl)-AMP (R01135, EC 6.3.4.4). Catalysed by adenylosuccinate synthase: HYN69_03865.
2) N6-(1,2-Dicarboxyethyl)-AMP => AMP. N6-(1,2-Dicarboxyethyl)-AMP <=> Fumarate + AMP (R01083, EC 4.3.2.2). Catalysed by adenylosuccinate lyase: HYN69_11070.
3) AMP => ADP. ATP + AMP <=> 2 ADP (R00127, EC 2.7.4.3). Catalysed by adenylate kinase: HYN69_02050, HYN69_15520.
4) ADP => ATP. ATP + NDP <=> ADP + Nucleoside triphosphate (R00331, EC 2.7.4.6). Catalysed by nucleoside-diphosphate kinase: HYN69_08940.

## C1-unit interconversion, prokaryotes (module M00140, complete in this genome)
1) Tetrahydrofolate => 5,10-Methylenetetrahydrofolate. 5,10-Methylenetetrahydrofolate + Glycine + H2O <=> Tetrahydrofolate + L-Serine (R00945, EC 2.1.2.1). Catalysed by glycine hydroxymethyltransferase: glyA (HYN69_13395), HYN69_15090.
2) 5,10-Methylenetetrahydrofolate <=> 5,10-Methenyltetrahydrofolate. 5,10-Methylenetetrahydrofolate + NADP+ <=> 5,10-Methenyltetrahydrofolate + NADPH (R01220, EC 1.5.1.5). Catalysed by methylenetetrahydrofolate dehydrogenase (NADP+) / methenyltetrahydrofolate cyclohydrolase: HYN69_03345, HYN69_03350.
3) 5,10-Methenyltetrahydrofolate <=> 10-Formyltetrahydrofolate. 5,10-Methenyltetrahydrofolate + H2O <=> 10-Formyltetrahydrofolate + H+ (R01655, EC 3.5.4.9). Catalysed by methylenetetrahydrofolate dehydrogenase (NADP+) / methenyltetrahydrofolate cyclohydrolase: HYN69_03345, HYN69_03350.
4) 10-Formyltetrahydrofolate => Tetrahydrofolate. Tetrahydrofolate + Formate + ATP <=> ADP + Orthophosphate + 10-Formyltetrahydrofolate (R00943, EC 6.3.4.3). Catalysed by formate--tetrahydrofolate ligase: HYN69_03335.

## Lipoic acid biosynthesis, plants and bacteria, octanoyl-ACP => dihydrolipoyl-E2/H (module M00881, complete in this genome)
1) Octanoyl-[acp] => [Lipoyl-carrier protein E2]-N6-octanoyl-L-lysine. Octanoyl-[acp] + Lipoyl-carrier protein E2 <=> [Lipoyl-carrier protein E2]-N6-octanoyl-L-lysine + Acyl-carrier protein (R12427, EC 2.3.1.181). Catalysed by lipoyl(octanoyl) transferase: HYN69_11300.
2) [Lipoyl-carrier protein E2]-N6-octanoyl-L-lysine => Enzyme N6-(dihydrolipoyl)lysine. [Lipoyl-carrier protein E2]-N6-octanoyl-L-lysine + [Fe-S] cluster scaffold protein carrying a [4Fe-4S]2+ cluster + 2 S-Adenosyl-L-methionine + 2 Reduced [2Fe-2S] ferredoxin + 8 H+ <=> Enzyme N6-(dihydrolipoyl)lysine + [Fe-S] cluster scaffold protein + 2 Hydrogen sulfide + 4 Fe2+ + 2 L-Methionine + 2 5'-Deoxyadenosine + 2 Oxidized [2Fe-2S] ferredoxin (R12423, EC 2.8.1.8). Catalysed by lipoyl synthase: lipA (HYN69_08495).
3) From the substrate of step 1: Octanoyl-[acp] => [Glycine cleavage system H]-N6-octanoyl-L-lysine. Octanoyl-[acp] + Glycine cleavage system H <=> [Glycine cleavage system H]-N6-octanoyl-L-lysine + Acyl-carrier protein (R12428, EC 2.3.1.181). Catalysed by lipoyl(octanoyl) transferase: HYN69_11300.
4) [Glycine cleavage system H]-N6-octanoyl-L-lysine => Dihydrolipoylprotein. [Glycine cleavage system H]-N6-octanoyl-L-lysine + [Fe-S] cluster scaffold protein carrying a [4Fe-4S]2+ cluster + 2 S-Adenosyl-L-methionine + 2 Reduced [2Fe-2S] ferredoxin + 8 H+ <=> Dihydrolipoylprotein + [Fe-S] cluster scaffold protein + 2 Hydrogen sulfide + 4 Fe2+ + 2 L-Methionine + 2 5'-Deoxyadenosine + 2 Oxidized [2Fe-2S] ferredoxin (R12424, EC 2.8.1.8). Catalysed by lipoyl synthase: lipA.

## Glutathione biosynthesis, glutamate => glutathione (module M00118, complete in this genome)
1) L-Glutamate => gamma-L-Glutamyl-L-cysteine. ATP + L-Glutamate + L-Cysteine <=> ADP + Orthophosphate + gamma-L-Glutamyl-L-cysteine (R00894, EC 6.3.2.2). Catalysed by glutamate---cysteine ligase: HYN69_02405.
2) gamma-L-Glutamyl-L-cysteine => Glutathione. ATP + gamma-L-Glutamyl-L-cysteine + Glycine <=> ADP + Orthophosphate + Glutathione (R00497, EC 6.3.2.3). Catalysed by glutathione synthase: HYN69_14945.

## Cobalamin biosynthesis, anaerobic, uroporphyrinogen III => sirohydrochlorin => cobyrinate a,c-diamide (module M00924, partly present)
1) Uroporphyrinogen III => Precorrin 2. Reaction R03194 (cobA), as in step 1 of module M00925.
2) Precorrin 2 => Sirohydrochlorin. Reaction R03947. No gene is listed for this step.
3) Sirohydrochlorin => Cobalt-sirohydrochlorin. Reaction R05807. No gene is listed for this step.
4) Cobalt-sirohydrochlorin => Cobalt-factor III. Cobalt-sirohydrochlorin + S-Adenosyl-L-methionine <=> Cobalt-factor III + S-Adenosyl-L-homocysteine (R05808, EC 2.1.1.151). Catalysed by precorrin-2/cobalt-factor-2 C20-methyltransferase: HYN69_05160, HYN69_19260, HYN69_20070.
5) Cobalt-factor III => Cobalt-precorrin 4. S-Adenosyl-L-methionine + Cobalt-factor III + Reduced acceptor <=> S-Adenosyl-L-homocysteine + Cobalt-precorrin 4 + Acceptor (R11580, EC 2.1.1.272). Catalysed by precorrin-3B C17-methyltransferase / cobalt-factor III methyltransferase: cobJ.
6) Cobalt-precorrin 4 => Cobalt-precorrin 5A. Cobalt-precorrin 4 + S-Adenosyl-L-methionine <=> Cobalt-precorrin 5A + S-Adenosyl-L-homocysteine (R05810, EC 2.1.1.271). Catalysed by precorrin-4/cobalt-precorrin-4 C11-methyltransferase: cobM.
7) Cobalt-precorrin 5A => Cobalt-precorrin 5B. Cobalt-precorrin 5A + H2O <=> Cobalt-precorrin 5B + Acetaldehyde (R07772, EC 3.7.1.12). Catalysed by cobalt-precorrin 5A hydrolase: HYN69_05180, HYN69_20050.
8) Cobalt-precorrin 5B => Cobalt-precorrin 6. Reaction R07773. No gene is listed for this step.
9) Cobalt-precorrin 6 => Cobalt-dihydro-precorrin 6. Cobalt-precorrin 6 + NADH + H+ <=> Cobalt-dihydro-precorrin 6 + NAD+ (R05812, EC 1.3.1.106). Catalysed by precorrin-6A/cobalt-precorrin-6A reductase: HYN69_05170, HYN69_19250, HYN69_20060.
10) Cobalt-dihydro-precorrin 6 => Cobalt-precorrin 7. Cobalt-dihydro-precorrin 6 + S-Adenosyl-L-methionine <=> Cobalt-precorrin 7 + S-Adenosyl-L-homocysteine + CO2 (R07774, EC 2.1.1.196). Catalysed by precorrin-6B C5,15-methyltransferase / cobalt-precorrin-6B C5,C15-methyltransferase: HYN69_05175, HYN69_20055.
11) Cobalt-precorrin 7 => Cobalt-precorrin 8. Cobalt-precorrin 7 + S-Adenosyl-L-methionine <=> Cobalt-precorrin 8 + S-Adenosyl-L-homocysteine (R07775, EC 2.1.1.289). Catalysed by precorrin-6B C5,15-methyltransferase / cobalt-precorrin-6B C5,C15-methyltransferase: HYN69_05175, HYN69_20055.
12) Cobalt-precorrin 8 <=> Cobyrinate (R05814, EC 5.4.99.60). Catalysed by precorrin-8X/cobalt-precorrin-8 methylmutase: HYN69_05155, HYN69_19265, HYN69_20075.
13) Cobyrinate => Cob(II)yrinate a,c diamide. Cobyrinate + 2 L-Glutamine + 2 ATP + 2 H2O <=> Cob(II)yrinate a,c diamide + 2 L-Glutamate + 2 ADP + 2 Orthophosphate (R05815, EC 6.3.5.11). Catalysed by cobyrinic acid a,c-diamide synthase: HYN69_05190, HYN69_20040.

## Heme biosynthesis, plants and bacteria, glutamate => heme (module M00121, partly present)
1) L-Glutamate => L-Glutamyl-tRNA(Glu). tRNA(Glu) + L-Glutamate + ATP <=> L-Glutamyl-tRNA(Glu) + Diphosphate + AMP (R05578, EC 6.1.1.17). Catalysed by glutamyl-tRNA synthetase: HYN69_07320, HYN69_13665.
2) L-Glutamyl-tRNA(Glu) => (S)-4-Amino-5-oxopentanoate. Reaction R04109. No gene is listed for this step.
3) (S)-4-Amino-5-oxopentanoate => 5-Aminolevulinate. 5-Aminolevulinate <=> (S)-4-Amino-5-oxopentanoate (R02272, EC 5.4.3.8). Catalysed by glutamate-1-semialdehyde 2,1-aminomutase: HYN69_10110, HYN69_13820.
4) 5-Aminolevulinate => Porphobilinogen. 2 5-Aminolevulinate <=> Porphobilinogen + 2 H2O (R00036, EC 4.2.1.24). Catalysed by porphobilinogen synthase: HYN69_08110.
5) Porphobilinogen => Hydroxymethylbilane. 4 Porphobilinogen + H2O <=> Hydroxymethylbilane + 4 Ammonia (R00084, EC 2.5.1.61). Catalysed by hydroxymethylbilane synthase: HYN69_14600.
6) Hydroxymethylbilane => Uroporphyrinogen III. Hydroxymethylbilane <=> Uroporphyrinogen III + H2O (R03165, EC 4.2.1.75). Catalysed by uroporphyrinogen-III synthase: HYN69_17410.
7) Uroporphyrinogen III => Coproporphyrinogen III. Reaction R03197. No gene is listed for this step.
8) Coproporphyrinogen III => Protoporphyrinogen IX. Coproporphyrinogen III + Oxygen <=> Protoporphyrinogen IX + 2 CO2 + 2 H2O (R03220, EC 1.3.3.3). Catalysed by coproporphyrinogen III oxidase: HYN69_14560. Alternatively: Coproporphyrinogen III + 2 S-Adenosyl-L-methionine <=> Protoporphyrinogen IX + 2 CO2 + 2 L-Methionine + 2 5'-Deoxyadenosine (R06895, EC 1.3.98.3). Catalysed by oxygen-independent coproporphyrinogen III oxidase: hemN (HYN69_14685).
9) Protoporphyrinogen IX => Protoporphyrin. Protoporphyrinogen IX + 3 Acceptor <=> Protoporphyrin + 3 Reduced acceptor (R12605, EC 1.3.99.-). Catalysed by protoporphyrinogen IX oxidase: hemJ (HYN69_17450).
10) Protoporphyrin => Heme. Protoporphyrin + Fe2+ <=> Heme + 2 H+ (R00310, EC 4.98.1.1). Catalysed by protoporphyrin/coproporphyrin ferrochelatase: HYN69_17615.

## Riboflavin biosynthesis, plants and bacteria, GTP => riboflavin/FMN/FAD (module M00125, partly present)
1) GTP => 2,5-Diamino-6-(5-phospho-D-ribosylamino)pyrimidin-4(3H)-one. GTP + 4 H2O <=> Formate + 2,5-Diamino-6-(5-phospho-D-ribosylamino)pyrimidin-4(3H)-one + 2 Orthophosphate (R00425, EC 3.5.4.25). Catalysed by GTP cyclohydrolase II: ribA (HYN69_16590); 3,4-dihydroxy 2-butanone 4-phosphate synthase / GTP cyclohydrolase II: ribB (HYN69_10740).
2) 2,5-Diamino-6-(5-phospho-D-ribosylamino)pyrimidin-4(3H)-one => 5-Amino-6-(5'-phosphoribosylamino)uracil. 2,5-Diamino-6-(5-phospho-D-ribosylamino)pyrimidin-4(3H)-one + H2O <=> 5-Amino-6-(5'-phosphoribosylamino)uracil + Ammonia (R03459, EC 3.5.4.26). Catalysed by diaminohydroxyphosphoribosylaminopyrimidine deaminase / 5-amino-6-(5-phosphoribosylamino)uracil reductase: ribD (HYN69_03700).
3) 5-Amino-6-(5'-phosphoribosylamino)uracil => 5-Amino-6-(5'-phospho-D-ribitylamino)uracil. 5-Amino-6-(5'-phospho-D-ribitylamino)uracil + NADP+ <=> 5-Amino-6-(5'-phosphoribosylamino)uracil + NADPH + H+ (R03458, EC 1.1.1.193). Catalysed by diaminohydroxyphosphoribosylaminopyrimidine deaminase / 5-amino-6-(5-phosphoribosylamino)uracil reductase: ribD.
4) 5-Amino-6-(5'-phospho-D-ribitylamino)uracil => 5-Amino-6-(1-D-ribitylamino)uracil. Reaction R07280. No gene is listed for this step.
5) New starting compound: D-Ribulose 5-phosphate => L-3,4-Dihydroxybutan-2-one 4-phosphate. D-Ribulose 5-phosphate <=> L-3,4-Dihydroxybutan-2-one 4-phosphate + Formate (R07281, EC 4.1.99.12). Catalysed by 3,4-dihydroxy 2-butanone 4-phosphate synthase / GTP cyclohydrolase II: ribB.
6) 5-Amino-6-(1-D-ribitylamino)uracil + L-3,4-Dihydroxybutan-2-one 4-phosphate => 6,7-Dimethyl-8-(D-ribityl)lumazine. 5-Amino-6-(1-D-ribitylamino)uracil + L-3,4-Dihydroxybutan-2-one 4-phosphate <=> 6,7-Dimethyl-8-(D-ribityl)lumazine + 2 H2O + Orthophosphate (R04457, EC 2.5.1.78). Catalysed by 6,7-dimethyl-8-ribityllumazine synthase: HYN69_10735.
7) 6,7-Dimethyl-8-(D-ribityl)lumazine => Riboflavin. 2 6,7-Dimethyl-8-(D-ribityl)lumazine <=> Riboflavin + 5-Amino-6-(1-D-ribitylamino)uracil (R00066, EC 2.5.1.9). Catalysed by riboflavin synthase: HYN69_10750.
8) Riboflavin => FMN. ATP + Riboflavin <=> ADP + FMN (R00549, EC 2.7.1.26). Catalysed by riboflavin kinase / FMN adenylyltransferase: HYN69_15940.
9) FMN => FAD. ATP + FMN <=> Diphosphate + FAD (R00161, EC 2.7.7.2). Catalysed by riboflavin kinase / FMN adenylyltransferase: HYN69_15940.

## Pimeloyl-ACP biosynthesis, BioC-BioH pathway, malonyl-ACP => pimeloyl-ACP (module M00572, partly present)
1) Malonyl-[acyl-carrier protein] => Malonyl-[acp] methyl ester. Reaction R09543. No gene is listed for this step.
